One subsystem of Lactobacillus salivarius UCC118 (Tjmoutinho/Lactobacillus), a genome-scale metabolic model of Ligilactobacillus salivarius UCC118: 7 reactions and 4 genes.
The model file names no subsystems; reactions are grouped by the subsystem or pathway that their identifiers have in BiGG, VMH, KEGG or MetaCyc, so a group may be only a fragment of its pathway.

1. UDP-N-acetylmuramoyl-L-alanyl-D-glutamate:L-lysine gamma-ligase (ADP-forming), EC 6.3.2.7
   ATP + L-Lysine + UDP-N-acetylmuramoyl-L-alanyl-D-glutamate <=> ADP + Phosphate + H+ + UDP-N-acetylmuramoyl-L-alanyl-D-glutamyl-L-lysine  (cytosol)
   Genes: 362948_._14_._peg_._627

2. Undecaprenyl-diphosphate phosphohydrolase, EC 3.6.1.27
   H2O + Bactoprenyl diphosphate => Phosphate + 2 H+ + Undecaprenylphosphate  (cytosol)

3. UDPMurAc(oyl-L-Ala-D-gamma-Glu-L-Lys-D-Ala-D-Ala):undecaprenyl-phosphate phospho-N-acetylmuramoyl-pentapeptide-transferase, EC 2.7.8.13
   Undecaprenylphosphate + UDPMurAc(oyl-L-Ala-D-gamma-Glu-L-Lys-D-Ala-D-Ala) <=> UMP + MurAc(oyl-L-Ala-D-gamma-Glu-L-Lys-D-Ala-D-Ala)-diphospho- undecaprenol  (cytosol)
   Genes: 362948_._14_._peg_._1125

4. UDP-N-acetylmuramoyl-L-alanyl-gamma-D-glutamyl-meso-2,6-diaminopimeloyl-D-alanyl-D-alanine:undecaprenyl-phosphate phospho-N-acetylmuramoyl-pentapeptide-transferase, EC 2.7.8.13
   Undecaprenylphosphate + UDP-N-acetylmuramoyl-L-alanyl-D-glutamyl-6-carboxy-L-lysyl-D-alanyl- D-alanine <=> UMP + Undecaprenyl-diphospho-N-acetylmuramoyl-L-alanyl-D-glutamyl-meso-2-6-diaminopimeloyl-D-alanyl-D-alanine  (cytosol)
   Genes: 362948_._14_._peg_._1125

5. UDP-N-acetyl-D-glucosamine:undecaprenyl-diphospho-N-acetylmuramoyl-L-alanyl-gamma-D-glutamyl-meso-2,6-diaminopimeloyl-D-alanyl-D-alanine 4-beta-N-acetylglucosaminlytransferase, EC 2.4.1.227
   UDP-N-acetylglucosamine + Undecaprenyl-diphospho-N-acetylmuramoyl-L-alanyl-D-glutamyl-meso-2-6-diaminopimeloyl-D-alanyl-D-alanine <=> UDP + Undecaprenyl-diphospho-N-acetylmuramoyl--N-acetylglucosamine-L-ala-D-glu-meso-2-6-diaminopimeloyl-D-ala-D-ala  (cytosol)
   Genes: 362948_._14_._peg_._1123

6. UDP-N-acetyl-D-glucosamine:N-acetyl-alpha-D-muramyl(oyl-L-Ala-gamma-D-Glu-L-Lys-D-Ala-D-Ala)-diphosphoundecaprenol 4-beta-N-acetylglucosaminlytransferase, EC 2.4.1.227
   UDP-N-acetylglucosamine + MurAc(oyl-L-Ala-D-gamma-Glu-L-Lys-D-Ala-D-Ala)-diphospho- undecaprenol <=> UDP + Undecaprenyl-diphospho-N-acetylmuramoyl-(N-acetylglucosamine)-L-alanyl-gamma-D-glutamyl-L-lysyl-D-alanyl-D-alanine  (cytosol)
   Genes: 362948_._14_._peg_._1123

7. Undecaprenyl-diphospho-N-acetylmuramoyl-(N-acetylglucosamine)-L-alanyl-gamma-D-glutamyl-L-lysyl-D-alanyl-D-alanine:ammonia ligase (ADP-forming), EC 6.3.5.-
   ATP + NH3 + Undecaprenyl-diphospho-N-acetylmuramoyl-(N-acetylglucosamine)-L-alanyl-gamma-D-glutamyl-L-lysyl-D-alanyl-D-alanine => ADP + Phosphate + H+ + Undecaprenyl-diphospho-N-acetylmuramoyl-(N-acetylglucosamine)-L-alanyl-D-isoglutaminyl-L-lysyl-D-alanyl-D-alanine  (cytosol)
   Genes: 362948_._14_._peg_._636

Genes: 362948_._14_._peg_._1123, 362948_._14_._peg_._1125, 362948_._14_._peg_._627, 362948_._14_._peg_._636

Subsystem: Peptidoglycan biosynthesis